A KEGG organism pathway
Organism: Mycobacterium tuberculosis CCDC5079 (Prokaryotes > Bacteria > Actinomycetota > Mycobacterium)
Genes are placed on KEGG's reference pathway by orthology. The organism may not use every step.

Reactions:
7-Methyl-3-oxo-6-octenoyl-CoA => 5-Methylhex-4-enoyl-CoA. 7-Methyl-3-oxo-6-octenoyl-CoA + CoA <=> 5-Methylhex-4-enoyl-CoA + Acetyl-CoA (R08091, EC 2.3.1.16). Catalysed by acetyl-CoA acyltransferase: ltp1 (CFBS_2947).
(2E)-5-Methylhexa-2,4-dienoyl-CoA => 3-Hydroxy-5-methylhex-4-enoyl-CoA. (2E)-5-Methylhexa-2,4-dienoyl-CoA + H2O <=> 3-Hydroxy-5-methylhex-4-enoyl-CoA (R08093, EC 4.2.1.17). Catalysed by enoyl-CoA hydratase: echA8 (CFBS_1132), echA14 (CFBS_2632), echA12 (CFBS_1568), echA17 (CFBS_3207); 3-hydroxyacyl-CoA dehydrogenase / enoyl-CoA hydratase / 3-hydroxybutyryl-CoA epimerase: fadB (CFBS_0903).
3-Hydroxy-5-methylhex-4-enoyl-CoA => 5-Methyl-3-oxo-4-hexenoyl-CoA. 3-Hydroxy-5-methylhex-4-enoyl-CoA + NAD+ <=> 5-Methyl-3-oxo-4-hexenoyl-CoA + NADH + H+ (R08094, EC 1.1.1.35). Catalysed by 3-hydroxyacyl-CoA dehydrogenase / enoyl-CoA hydratase / 3-hydroxybutyryl-CoA epimerase: fadB.
5-Methyl-3-oxo-4-hexenoyl-CoA => 3-Methylcrotonyl-CoA. 5-Methyl-3-oxo-4-hexenoyl-CoA + CoA <=> 3-Methylcrotonyl-CoA + Acetyl-CoA (R08095, EC 2.3.1.16). Catalysed by acetyl-CoA acyltransferase: ltp1.
cis-2-Methyl-5-isopropylhexa-2,5-dienoyl-CoA => 3-Hydroxy-2,6-dimethyl-5-methylene-heptanoyl-CoA. cis-2-Methyl-5-isopropylhexa-2,5-dienoyl-CoA + H2O <=> 3-Hydroxy-2,6-dimethyl-5-methylene-heptanoyl-CoA (R06411, EC 4.2.1.17). Catalysed by enoyl-CoA hydratase: echA8, echA14, echA12, echA17; 3-hydroxyacyl-CoA dehydrogenase / enoyl-CoA hydratase / 3-hydroxybutyryl-CoA epimerase: fadB.
trans-2-Methyl-5-isopropylhexa-2,5-dienoyl-CoA => 3-Hydroxy-2,6-dimethyl-5-methylene-heptanoyl-CoA. trans-2-Methyl-5-isopropylhexa-2,5-dienoyl-CoA + H2O <=> 3-Hydroxy-2,6-dimethyl-5-methylene-heptanoyl-CoA (R06412, EC 4.2.1.17). Catalysed by enoyl-CoA hydratase: echA8, echA14, echA12, echA17; 3-hydroxyacyl-CoA dehydrogenase / enoyl-CoA hydratase / 3-hydroxybutyryl-CoA epimerase: fadB.
Links (R)-(+)-Citronellal and Citronellate. (R)-(+)-Citronellal + NAD+ + H2O <=> Citronellate + NADH + H+ (R08087, EC 1.2.1.-). Catalysed by citronellol/citronellal dehydrogenase: CFBS_3412.
Links (S)-(-)-Citronellal and Citronellate. (S)-(-)-Citronellal + NAD+ + H2O <=> Citronellate + NADH + H+ (R08096, EC 1.2.1.-). Catalysed by citronellol/citronellal dehydrogenase: CFBS_3412.
Links beta-Citronellol and (R)-(+)-Citronellal. beta-Citronellol + NAD+ <=> (R)-(+)-Citronellal + NADH + H+ (R10125, EC 1.1.1.-). Catalysed by citronellol/citronellal dehydrogenase: CFBS_3412.
Links (-)-Citronellol and (S)-(-)-Citronellal. (-)-Citronellol + NAD+ <=> (S)-(-)-Citronellal + NADH + H+ (R10126, EC 1.1.1.-). Catalysed by citronellol/citronellal dehydrogenase: CFBS_3412.

This pathway is Pinene, camphor and geraniol degradation - Mycobacterium tuberculosis CCDC5079.
KEGG pathway mtur00907
Class: Metabolism > Metabolism of terpenoids and polyketides
